2-Acyl-sn-glycero-3-phosphoglycerol (N-C16:1) metabolism (SMP0696930)

Organism: Aeromonas caviae
Category: Metabolite Pathway / Metabolic
Propagated by homology from SMP0653539

Summary:
The metabolism of 1-Acyl-sn-glycero-3-phosphoethanolamine compounds represents a tightly coordinated sequence of biosynthetic and degradative processes that connect lipid metabolism with central carbon pathways such as glycolysis. The pathway typically begins with the formation of glycerol 3-phosphate, generated through the NADPH-dependent reduction of dihydroxyacetone phosphate (DHAP) by glycerol-3-phosphate dehydrogenase, linking the lipid pathway to glycolytic intermediates. This glycerol 3-phosphate then serves as a foundational scaffold for phospholipid biosynthesis. In the first acylation step, glycerol-3-phosphate acyltransferase transfers an acyl group from a corresponding acyl-CoA (such as lauroyl-, myristoyl-, or palmitoyl-CoA) to the sn-1 position, producing a lysophosphatidic acid (LysoPA) species. A second acyl chain, typically unsaturated, is added at the sn-2 position by 1-acylglycerol-3-phosphate O-acyltransferase, forming a fully acylated phosphatidic acid (PA). This PA is then activated by CDP-diglyceride synthetase using cytidine triphosphate (CTP) to yield CDP-diacylglycerol (CDP-DG), a key intermediate in the biosynthesis of phospholipids. Through the action of phosphatidylserine synthase, L-serine is incorporated to form phosphatidylserine (PS), which is subsequently decarboxylated by phosphatidylserine decarboxylase to produce phosphatidylethanolamine (PE). This PE can then undergo N-acylation of its ethanolamine headgroup, catalyzed by phospholipase A1, which transfers an additional acyl group (often saturated) from an acyl-CoA to form 1-Acyl-sn-glycero-3-phosphoethanolamine (N-acyl-PE). At this point, the N-acyl-PE molecule may function as a membrane-associated signaling or structural lipid. However, it can also be routed back into central metabolism. Glycerophosphoryl diester phosphodiesterase hydrolyzes the compound to yield 1-acyl-sn-glycerol 3-phosphate, ethanolamine, and a proton. The liberated ethanolamine is further catabolized by ethanolamine ammonia-lyase, which converts it into acetaldehyde and ammonia. Acetaldehyde is then oxidized by acetaldehyde dehydrogenase in the presence of NAD⁺ and Coenzyme A to form acetyl-CoA, a core metabolic intermediate that feeds directly into the TCA cycle or glycolysis via the acetyl-CoA.